One subsystem of SRR9220460.asm1 (Gibbons-Lab/2021_microbiome_course_data), a genome-scale metabolic model of an organism or community that the file does not name: 5 reactions and 11 genes.
The model file names no subsystems; reactions are grouped by the subsystem or pathway that their identifiers have in BiGG, VMH, KEGG or MetaCyc, so a group may be only a fragment of its pathway.

reaction | equation | compartment | EC | gene rule | PMID
CO2FO | Carbon monoxide + Oxidized ferredoxin + H2O => CO2 + Reduced ferredoxin + 2 H+ | cytosol | - | k141_406_56 or k141_406_57 or k141_406_58 or k141_406_61 or k141_406_63 | -
FORMATE-DEHYDROGENASE-NADP+-RXN | Formate + Nicotinamide adenine dinucleotide phosphate => CO2 + Nicotinamide adenine dinucleotide phosphate - reduced | cytosol | - | k141_7_20 | -
FNRR3 | Oxidized ferredoxin + Hydrogen => Reduced ferredoxin + 2 H+ | cytosol | - | k141_384_13 | -
NADH dehydrogenase (ubiquinone-8 & 3.5 protons) | 4.5 H+ [cytosol] + Nicotinamide adenine dinucleotide - reduced [cytosol] + Ubiquinone-8 [cytosol] => 3.5 H+ [extracellular space] + Nicotinamide adenine dinucleotide [cytosol] + Ubiquinol-8 [cytosol] | several | 1.6.5.3 | k141_80_1 and k141_80_2 and k141_80_3 | -
Succinyl-coA reductase (NADPH) | H+ + Nicotinamide adenine dinucleotide phosphate - reduced + Succinyl-CoA <=> Coenzyme A + Nicotinamide adenine dinucleotide phosphate + Succinic semialdehyde | cytosol | 1.2.1.76 | k141_165_66 | -

Genes: k141_406_56, k141_406_57, k141_406_58, k141_406_61, k141_406_63, k141_7_20, k141_384_13, k141_80_1, k141_80_2, k141_80_3, k141_165_66

Subsystem: Oxidoreduction of electron transfer metabolites